One subsystem of Path2Models BMID000000142756, a genome-scale metabolic model of Streptococcus suis D9: 3 reactions and 1 gene.
The model assigns no subsystems; reactions are grouped by the KEGG pathway of their KEGG reaction, so a group may be only a fragment of its pathway. Arrows are two-way because the pipeline did not curate directions.

1. ATP:FMN adenylyltransferase, EC 2.7.7.2
   H(+) + ATP + flavin mononucleotide <=> diphosphate(3-) + FAD  (intracellular)
   Genes: SSUD9_1283

2. ATP:riboflavin 5'-phosphotransferase, EC 2.7.1.26
   H(+) + flavin mononucleotide + ADP <=> riboflavin + ATP  (intracellular)
   Genes: SSUD9_1283

3. CTP:riboflavin 5'-phosphotransferase, EC 2.7.1.161
   H(+) + CDP + flavin mononucleotide <=> riboflavin + CTP(3-)  (intracellular)
   Genes: SSUD9_1283

Subsystem: Riboflavin metabolism